Cardiolipin Biosynthesis CL(22:5(4Z,7Z,10Z,13Z,16Z)/18:1(9Z)/20:2(11Z,14Z)/22:5(4Z,7Z,10Z,13Z,16Z)) (SMP0241341)

Organism: Homo sapiens
Category: Metabolite Pathway / Metabolic

Description
Cardiolipin (CL) is an important component of the inner mitochondrial membrane where it constitutes about 20% of the total lipid composition. It is essential for the optimal function of numerous enzymes that are involved in mitochondrial energy metabolism (Wikipedia). Cardiolipin biosynthesis occurs mainly in the mitochondria, but there also exists an alternative synthesis route for CDP-diacylglycerol that takes place in the endoplasmic reticulum. This second route may supplement this pathway. All membrane-localized enzymes are coloured dark green in the image. First, dihydroxyacetone phosphate (or glycerone phosphate) from glycolysis is used by the cytosolic enzyme glycerol-3-phosphate dehydrogenase [NAD(+)] to synthesize sn-glycerol 3-phosphate. Second, the mitochondrial outer membrane enzyme glycerol-3-phosphate acyltransferase esterifies an acyl-group to the sn-1 position of sn-glycerol 3-phosphate to form 1-acyl-sn-glycerol 3-phosphate (lysophosphatidic acid or LPA). Third, the enzyme 1-acyl-sn-glycerol-3-phosphate acyltransferase converts LPA into phosphatidic acid (PA or 1,2-diacyl-sn-glycerol 3-phosphate) by esterifying an acyl-group to the sn-2 position of the glycerol backbone. PA is then transferred to the inner mitochondrial membrane to continue cardiolipin synthesis. Fourth, magnesium-dependent phosphatidate cytidylyltransferase catalyzes the conversion of PA into CDP-diacylglycerol. Fifth, CDP-diacylglycerol--glycerol-3-phosphate 3-phosphatidyltransferase synthesizes phosphatidylglycerophosphate (PGP). Sixth, phosphatidylglycerophosphatase and protein-tyrosine phosphatase dephosphorylates PGP to form phosphatidylglycerol (PG). Last, cardiolipin synthase catalyzes the synthesis of cardiolipin by transferring a phosphatidyl group from a second CDP-diacylglycerol to PG. It requires a divalent metal cation cofactor.

Reactions among these elements
1. Dihydroxyacetone phosphate + NADH => Glycerol 3-phosphate + NAD; enzyme: Glycerol-3-phosphate dehydrogenase [NAD(+)], cytoplasmic (GPD1)
2. Osbondoyl-CoA + Glycerol 3-phosphate => Coenzyme A + LysoPA(22:5(4Z,7Z,10Z,13Z,16Z)/0:0); enzyme: Glycerol-3-phosphate acyltransferase (GPAM)
3. LysoPA(22:5(4Z,7Z,10Z,13Z,16Z)/0:0) + Oleoyl-CoA => PA(22:5(4Z,7Z,10Z,13Z,16Z)/18:1(9Z)) + Coenzyme A; enzyme: 1-Acyl-sn-glycerol-3-phosphate acyltransferase epsilon (AGPAT5)
4. Cytidine triphosphate + PA(22:5(4Z,7Z,10Z,13Z,16Z)/18:1(9Z)) => Pyrophosphate + CDP-DG(22:5(4Z,7Z,10Z,13Z,16Z)/18:1(9Z)); enzyme: Phosphatidate cytidylyltransferase 2 (CDS2)
5. CDP-DG(22:5(4Z,7Z,10Z,13Z,16Z)/18:1(9Z)) + Glycerol 3-phosphate => PGP(22:5(4Z,7Z,10Z,13Z,16Z)/18:1(9Z)) + Cytidine monophosphate; enzyme: CDP-diacylglycerol--glycerol-3-phosphate 3-phosphatidyltransferase, mitochondrial (PGS1)

Proteins
Glycerol-3-phosphate dehydrogenase [NAD(+)], cytoplasmic (GPD1, P21695); 1-Acyl-sn-glycerol-3-phosphate acyltransferase epsilon (AGPAT5, Q9NUQ2); Phosphatidate cytidylyltransferase 2 (CDS2, O95674); CDP-diacylglycerol--glycerol-3-phosphate 3-phosphatidyltransferase, mitochondrial (PGS1, Q32NB8); Phosphatidylglycerophosphatase and protein-tyrosine phosphatase 1 (PTPMT1, Q8WUK0); Cardiolipin synthase (CRLS1, Q9UJA2); Glycerol-3-phosphate acyltransferase

Genes in the diagram
GPAM

Metabolites
CDP-DG(22:5(4Z,7Z,10Z,13Z,16Z)/18:1(9Z)); Coenzyme A; Cytidine monophosphate; Cytidine triphosphate; Dihydroxyacetone phosphate; Glycerol 3-phosphate; Hydrogen Ion; LysoPA(22:5(4Z,7Z,10Z,13Z,16Z)/0:0); NAD; NADH; Oleoyl-CoA; Osbondoyl-CoA; PA(22:5(4Z,7Z,10Z,13Z,16Z)/18:1(9Z)); PG(16:0/16:0); PGP(22:5(4Z,7Z,10Z,13Z,16Z)/18:1(9Z)); Phosphate; Pyrophosphate; Water

References
PMID 16678169, PMID 21173190, PMID 22409430, PMID 18238778, PMID 24549054, PMID 7772607, PMID 14702039, PMID 17974005